One subsystem of Path2Models BMID000000140237, a genome-scale metabolic model of Campylobacter jejuni subsp. jejuni serotype HS:41 (strain ICDCCJ07001): 2 reactions and 3 genes.
The model assigns no subsystems; reactions are grouped by the KEGG pathway of their KEGG reaction, so a group may be only a fragment of its pathway. Arrows are two-way because the pipeline did not curate directions.

1. L-tyrosine:2-oxoglutarate aminotransferase, EC 2.6.1.1, 2.6.1.5, 2.6.1.57, 2.6.1.9
   2-oxoglutarate + L-tyrosine zwitterion <=> 3-(4-hydroxyphenyl)pyruvate + L-glutamate  (intracellular)
   Genes: ICDCCJ_734 or ICDCCJ_289
   KEGG R00734

2. Prephenate:NAD+ oxidoreductase(decarboxylating), EC 1.3.1.12, 1.3.1.43, 1.3.1.52
   prephenate + NAD(+) <=> NADH(2-) + CO(2) + 3-(4-hydroxyphenyl)pyruvate  (intracellular)
   Genes: ICDCCJ_123
   KEGG R01728

Subsystem: Novobiocin biosynthesis